bja00480 in an organism or community that the file does not name
Subsystem of allWorkspace (diCenzo-Lab/011_2023_Soybean_FBA), a genome-scale metabolic model of an organism or community that the file does not name. It holds 4 reactions and 4 genes.
The model file names no subsystems; reactions are grouped by the subsystem or pathway that their identifiers have in BiGG, VMH, KEGG or MetaCyc, so a group may be only a fragment of its pathway.

1. Bacteroid_GLUCYS (Bacteroid_MNXR100074)
   Bacteroid_atp + Bacteroid cys L + Bacteroid glu L -> Bacteroid_adp + Bacteroid_glucys + Bacteroid_h + Bacteroid_pi  (cytosol)
   Genes: Bacteroid_blr1164

2. Bacteroid_GTHS (Bacteroid_MNXR100450)
   Bacteroid_atp + Bacteroid_glucys + Bacteroid_gly -> Bacteroid_adp + Bacteroid_gthrd + Bacteroid_h + Bacteroid_pi  (cytosol)
   Genes: Bacteroid_bll0668

3. Bacteroid_GTHP
   2 Bacteroid_gthrd + Bacteroid_h2o2 -> Bacteroid_gthox + 2 Bacteroid_h2o  (cytosol)
   Genes: Bacteroid_bll4149

4. Bacteroid_ICDHyr (Bacteroid_MNXR100781)
   Bacteroid_icit + Bacteroid_nadp <-> Bacteroid_akg + Bacteroid_co2 + Bacteroid_nadph  (cytosol)
   Genes: Bacteroid_blr5747

Genes: Bacteroid_blr1164, Bacteroid_bll4149, Bacteroid_bll0668, Bacteroid_blr5747